Tyrosine, Tryptophan, and Phenylalanine Metabolism in an organism or community that the file does not name
Subsystem of NL_bin_6_pep (JianfengLiu1/Biohydrogen_GEMs_iMeta), a genome-scale metabolic model of an organism or community that the file does not name. It holds 15 reactions and 7 genes.
The model file names no subsystems; reactions are grouped by the subsystem or pathway that their identifiers have in BiGG, VMH, KEGG or MetaCyc, so a group may be only a fragment of its pathway.

1. 3-deoxy-D-arabino-heptulosonate 7-phosphate synthetase, EC 2.5.1.54
   D-Erythrose 4-phosphate + H2O + Phosphoenolpyruvate → 2-Dehydro-3-deoxy-D-arabino-heptonate 7-phosphate + Phosphate  (cytosol)
   Genes: NL_bin_6_GM000207
   Rhea 14717, 14718; KEGG R01826; MetaNetX MNXR97218

2. 3-dehydroquinate synthase, EC 4.2.3.4
   2-Dehydro-3-deoxy-D-arabino-heptonate 7-phosphate → 3-Dehydroquinate + Phosphate  (cytosol)
   Genes: NL_bin_6_GM001137
   Rhea 21968, 21969; KEGG R03083; MetaNetX MNXR97447

3. 3-dehydroquinate dehydratase, irreversible, EC 4.2.1.10
   3-Dehydroquinate → 3-Dehydroshikimate + H2O  (cytosol)
   Rhea 21096, 21097; KEGG R03084; MetaNetX MNXR97449

4. Phenylalanine transaminase, EC 2.6.1.1, 2.6.1.5, 2.6.1.57, 2.6.1.9
   2-Oxoglutarate + L-Phenylalanine ⇌ L-Glutamate + Phenylpyruvate  (cytosol)
   Genes: NL_bin_6_GM000103 or NL_bin_6_GM000673 or NL_bin_6_GM001164
   Rhea 25152, 25153; KEGG R00694; MetaNetX MNXR126234

5. Tyrosine transaminase, EC 2.6.1.1, 2.6.1.5, 2.6.1.57, 2.6.1.9
   2-Oxoglutarate + L-Tyrosine ⇌ 3-(4-Hydroxyphenyl)pyruvate + L-Glutamate  (cytosol)
   Genes: NL_bin_6_GM000103 or NL_bin_6_GM000673 or NL_bin_6_GM001164
   Rhea 15093, 15094; KEGG R00734; MetaNetX MNXR105000

6. 3-phosphoshikimate 1-carboxyvinyltransferase, EC 2.5.1.19
   Phosphoenolpyruvate + Shikimate 5-phosphate ⇌ 5-O-(1-Carboxyvinyl)-3-phosphoshikimate + Phosphate  (cytosol)
   Rhea 21256, 21257; KEGG R03460; MetaNetX MNXR103226

7. Chorismate synthase, EC 4.2.3.5
   5-O-(1-Carboxyvinyl)-3-phosphoshikimate → Chorismate + Phosphate  (cytosol)
   Genes: NL_bin_6_GM000997
   Rhea 21020, 21021; KEGG R01714; MetaNetX MNXR96709

8. Chorismate mutase, EC 5.4.99.5
   Chorismate → Prephenate  (cytosol)
   Genes: NL_bin_6_GM000207
   Rhea 13897, 13898; KEGG R01715; MetaNetX MNXR96708

9. Prephenate dehydratase, EC 4.2.1.51, 4.2.1.91
   H+ + Prephenate → CO2 + H2O + Phenylpyruvate  (cytosol)
   Rhea 21648, 21649; KEGG R01373; MetaNetX MNXR126086

10. Prephenate dehydrogenase  NADP, EC 1.3.1.13
   NADP+ + Prephenate → 3-(4-Hydroxyphenyl)pyruvate + CO2 + NADPH  (cytosol)
   Rhea http://identifiers.org/rhea/21640,http://identifiers.org/rhea/21641,http://identifiers.org/rhea/21642,http://identifiers.org/rhea/21643

11. Tryptophanase (L-tryptophan), EC 4.1.99.1
   H2O + L-Tryptophan ⇌ Indole + Ammonium + Pyruvate  (cytosol)
   Genes: NL_bin_6_GM000411
   Rhea 19553, 19554; KEGG R00673; MetaNetX MNXR104941

12. Anthranilate phosphoribosyltransferase, EC 2.4.2.18
   Anthranilate + 5-Phospho-alpha-D-ribose 1-diphosphate → N-(5-Phospho-D-ribosyl)anthranilate + Diphosphate  (cytosol)
   Rhea http://identifiers.org/rhea/11768,http://identifiers.org/rhea/11769,http://identifiers.org/rhea/11770,http://identifiers.org/rhea/11771

13. Phosphoribosylanthranilate isomerase (irreversible), EC 5.3.1.24
   N-(5-Phospho-D-ribosyl)anthranilate → 1-(2-Carboxyphenylamino)-1-deoxy-D-ribulose 5-phosphate  (cytosol)
   Rhea http://identifiers.org/rhea/21540,http://identifiers.org/rhea/21541,http://identifiers.org/rhea/21542,http://identifiers.org/rhea/21543

14. Indole-3-glycerol-phosphate synthase, EC 4.1.1.48
   1-(2-Carboxyphenylamino)-1-deoxy-D-ribulose 5-phosphate + H+ → C'-(3-Indolyl)-glycerol 3-phosphate + CO2 + H2O  (cytosol)
   Rhea http://identifiers.org/rhea/23476,http://identifiers.org/rhea/23477,http://identifiers.org/rhea/23478,http://identifiers.org/rhea/23479

15. Tryptophan synthase (indoleglycerol phosphate), EC 4.1.2.8, 4.2.1.20
   C'-(3-Indolyl)-glycerol 3-phosphate → Glyceraldehyde 3-phosphate + Indole  (cytosol)
   Rhea http://identifiers.org/rhea/14081,http://identifiers.org/rhea/14082,http://identifiers.org/rhea/14083,http://identifiers.org/rhea/14084